Pathway: Biosynthesis of various plant secondary metabolites - Variovorax paradoxus S110
KEGG pathway vap00999
Organism: Variovorax paradoxus S110 (Prokaryotes > Bacteria > Betaproteobacteria > Variovorax)
The steps and any description are KEGG's general ones. This genome's genes are matched to them by orthology.
Class: Metabolism > Biosynthesis of other secondary metabolites

[Reactions]
* L-Methionine => S-Adenosyl-L-methionine. Orthophosphate + Diphosphate + S-Adenosyl-L-methionine <=> ATP + L-Methionine + H2O (R00177, EC 2.5.1.6). Catalysed by S-adenosylmethionine synthetase: Vapar_1126.
* cis-beta-D-Glucosyl-2-hydroxycinnamate => cis-2-Hydroxycinnamate. cis-beta-D-Glucosyl-2-hydroxycinnamate + H2O <=> cis-2-Hydroxycinnamate + D-Glucose (R04998, EC 3.2.1.21). Catalysed by beta-glucosidase: Vapar_5523, Vapar_3136.
* 3-Dehydroshikimate => 3,5-Dehydroshikimate. 3-Dehydroshikimate + NADP+ <=> 3,5-Dehydroshikimate + NADPH + H+ (R12885, EC 1.1.1.25). Catalysed by shikimate dehydrogenase: Vapar_0935.
